Stickland Reaction in an organism or community that the file does not name
Subsystem of SRR9206149.asm1 (Gibbons-Lab/2021_microbiome_course_data), a genome-scale metabolic model of an organism or community that the file does not name. It holds 3 reactions and 2 genes.
The model file names no subsystems; reactions are grouped by the subsystem or pathway that their identifiers have in BiGG, VMH, KEGG or MetaCyc, so a group may be only a fragment of its pathway.

reaction | equation | compartment | EC | gene rule | PMID
Branched-chain-amino-acid transaminase | (S)-3-Methyl-2-oxopentanoate + L-Glutamate <=> 2-Oxoglutarate + L-Isoleucine | cytosol | - | k141_9_63 | -
OIVD2E | (S)-3-Methyl-2-oxopentanoate + CoA + 4 H+ + NAD+ => CO2 + 2-methylbutanoyl-CoA + NADH | cytosol | - | - | -
VOR2bE | 3-Methyl-2-oxobutanoate + CoA + Oxidized ferredoxin => CO2 + Reduced ferredoxin + H+ + Isobutyryl-CoA | cytosol | - | k141_38_49 | -